Organism: Mus musculus
Category: Metabolic
Propagated by homology from PW022168

Description:
A triglyceride (TG, triacylglycerol, TAG, or triacylglyceride) is an ester derived from glycerol and three fatty acids. Triglycerides are the main constituents of body fat in humans and other animals, as well as vegetable fat. They are also present in the blood to enable the bidirectional transference of adipose fat and blood glucose from the liver, and are a major component of human skin oils. (Wikipedia) De novo biosynthesis of triglycerides is also known as the phosphatidic acid pathway, and it is mainly associated with the liver and adipose tissue. All membrane-localized enzymes are coloured dark green in the image. First, dihydroxyacetone phosphate (or glycerone phosphate) from glycolysis is used by the cytosolic enzyme glycerol-3-phosphate dehydrogenase [NAD(+)] to synthesize sn-glycerol 3-phosphate. Second, the mitochondrial outer membrane enzyme glycerol-3-phosphate acyltransferase esterifies an acyl-group to the sn-1 position of sn-glycerol 3-phosphate to form 1-acyl-sn-glycerol 3-phosphate (lysophosphatidic acid or LPA). The next three steps are localized to the endoplasmic reticulum membrane. The enzyme 1-acyl-sn-glycerol-3-phosphate acyltransferase converts LPA into phosphatidic acid (1,2-diacyl-sn-glycerol 3-phosphate) by esterifying an acyl-group to the sn-2 position of the glycerol backbone. Next, magnesium-dependent phosphatidate phosphatase catalyzes the conversion of phosphatidic acid into diacylglycerol. Last, the enzyme diacylglycerol O-acyltransferase synthesizes triacylglycerol from diacylglycerol and a fatty acyl-CoA.

Proteins:
Glycerol-3-phosphate dehydrogenase [NAD(+)], cytoplasmic (Gpd1, P13707); Glycerol-3-phosphate dehydrogenase [NAD(+)], cytoplasmic (Gpd1, Q5DTS5); Glycerol-3-phosphate acyltransferase; 1-acyl-sn-glycerol-3-phosphate acyltransferase

Genes in the diagram:
Gpam, Agpat1, Lpin1, Dgat1

Metabolites:
Coenzyme A; DG(16:1(9Z)/24:0/0:0); Dihydroxyacetone phosphate; Glycerol 3-phosphate; Hydrogen Ion; LysoPA(16:1(9Z)/0:0); NAD; NADH; Osbondoyl-CoA; PA(16:1(9Z)/24:0); Palmitoleyl-CoA; Phosphate; Tetracosanoyl-CoA  ; TG(16:1(9Z)/24:0/22:5(4Z,7Z,10Z,13Z,16Z)); Water

Reactions among these elements:
1. Dihydroxyacetone phosphate + NADH => Glycerol 3-phosphate + NAD; catalyst: Glycerol-3-phosphate dehydrogenase [NAD(+)], cytoplasmic (Gpd1)
2. Palmitoleyl-CoA + Glycerol 3-phosphate => Coenzyme A + LysoPA(16:1(9Z)/0:0); catalyst: Glycerol-3-phosphate acyltransferase (Gpam), glycerol-3-phosphate acyltransferase
3. LysoPA(16:1(9Z)/0:0) + Tetracosanoyl-CoA   => Coenzyme A + PA(16:1(9Z)/24:0); catalyst: 1-Acyl-sn-glycerol-3-phosphate acyltransferase (Agpat2)
4. PA(16:1(9Z)/24:0) + Water => DG(16:1(9Z)/24:0/0:0) + Phosphate; catalyst: Phosphatidate phosphatase (Lpin1)
5. DG(16:1(9Z)/24:0/0:0) + Osbondoyl-CoA => TG(16:1(9Z)/24:0/22:5(4Z,7Z,10Z,13Z,16Z)) + Coenzyme A; catalyst: Diacylglycerol O-acyltransferase

Pathway: De Novo Triacylglycerol Biosynthesis TG(16:1(9Z)/24:0/22:5(4Z,7Z,10Z,13Z,16Z)) (PW136998)